SGB_006 (petemeng/metagenomics-best-practices): ubiquinol-7 biosynthesis (prokaryotic)
Organism: an organism or community that the file does not name
12 reactions and 3 genes.

1. rxn03391 (rxn03391_c0), EC 2.1.1.201
   S-Adenosyl-L-methionine + 2-Hexaprenyl-6-methoxy-1,4-benzoquinone → H+ + S-Adenosyl-homocysteine + 2-Hexaprenyl-3-methyl-6-methoxy-1,4-benzoquinone  (cytosol)
   Genes: SGB_006__k141_14946_12

2. S-adenosyl-L-methionine:3-(all-trans-octaprenyl)benzene-1,2-diol 2-O-methyltransferase (rxn03395_c0), EC 2.1.1.222
   S-Adenosyl-L-methionine + 2-Octaprenyl-6-hydroxyphenol ⇌ H+ + S-Adenosyl-homocysteine + 2-Octaprenyl-6-methoxyphenol  (cytosol)
   Genes: SGB_006__k141_24782_1

3. S-adenosyl-L-methionine:2-nonaprenyl-3-methyl-5-hydroxy-6-methoxy-1,4-benzoquinone 3-O-methyltransferase (rxn05003_c0), EC 2.1.1.64
   S-Adenosyl-L-methionine + 3-Demethylubiquinone-9 ⇌ S-Adenosyl-homocysteine + Ubiquinone-9  (cytosol)
   Genes: SGB_006__k141_24782_1

4. 5-demethylubiquinone-8 methyltransferase (rxn08353_c0), EC 2.1.1.64
   S-Adenosyl-L-methionine + 2-Octaprenyl-3-methyl-5-hydroxy-6-methoxy-1,4-benzoquinol ⇌ H+ + S-Adenosyl-homocysteine + Ubiquinol-8  (cytosol)
   Genes: SGB_006__k141_24782_1

5. 3-demethylubiquinone-9 3-o-methyltransferase (rxn11946_c0), EC 2.1.1.64
   S-Adenosyl-L-methionine + 2-Octaprenyl-3-methyl-5-hydroxy-6-methoxy-1,4-benzoquinone ⇌ H+ + S-Adenosyl-homocysteine + Ubiquinone-8  (cytosol)
   Genes: SGB_006__k141_24782_1

6. S-adenosyl-L-methionine:3-polyprenylcatechol 1-O-methyltransferase (rxn14029_c0), EC 2.1.1.222
   S-Adenosyl-L-methionine + 3-Polyprenylcatechol ⇌ H+ + S-Adenosyl-homocysteine + 2-Polyprenyl-6-methoxyphenol  (cytosol)
   Genes: SGB_006__k141_24782_1

7. R08781 (rxn15785_c0), EC 2.1.1.64
   S-Adenosyl-L-methionine + 2-Polyprenyl-3-methyl-5-hydroxy-6-methoxy-1,4-benzoquinone ⇌ H+ + S-Adenosyl-homocysteine + Q  (cytosol)
   Genes: SGB_006__k141_24782_1

8. rxn03397_c0, EC 2.1.1.201
   S-Adenosyl-L-methionine + 2-Octaprenyl-6-methoxy-1,4-benzoquinone → H+ + S-Adenosyl-homocysteine + 2-Octaprenyl-3-methyl-6-methoxy-1,4-benzoquinone  (cytosol)
   Genes: SGB_006__k141_14946_12

9. rxn03894 (rxn03894_c0), EC 2.5.1.39
   4-Hydroxybenzoate + all-trans-Hexaprenyl diphosphate → PPi + H+ + 3-Hexaprenyl-4-hydroxybenzoate  (cytosol)
   Genes: SGB_006__k141_3782_4

10. solanesyl-diphosphate:4-hydroxybenzoate nonaprenyltransferase (rxn05034_c0), EC 2.5.1.39
   4-Hydroxybenzoate + Solanesyl diphosphate → PPi + H+ + Nonaprenyl-4-hydroxybenzoate  (cytosol)
   Genes: SGB_006__k141_3782_4

11. 2-Octaprenyl-6-methoxy-benzoquinol methylase (rxn09039_c0), EC 2.1.1.201
   S-Adenosyl-L-methionine + 2-Octaprenyl-6-methoxy-1,4-benzoquinol → H+ + S-Adenosyl-homocysteine + 2-Octaprenyl3-methyl-6-methoxy- 1,4-benzoquinol  (cytosol)
   Genes: SGB_006__k141_14946_12

12. R08774 (rxn15783_c0), EC 2.1.1.201
   S-Adenosyl-L-methionine + 2-Polyprenyl-6-methoxy-1,4-benzoquinone → H+ + S-Adenosyl-homocysteine + 2-Polyprenyl-3-methyl-6-methoxy-1,4-benzoquinone  (cytosol)
   Genes: SGB_006__k141_14946_12

Genes: SGB_006__k141_14946_12, SGB_006__k141_24782_1, SGB_006__k141_3782_4